A KEGG organism pathway
Organism: Paenibacillus sp. 32O-W (Prokaryotes > Bacteria > Bacilli > Paenibacillus)
Genes are placed on KEGG's reference pathway by orthology. The organism may not use every step.

## Reactions
* 3-Oxo-OPC8-CoA => OPC6-CoA. OPC6-CoA + Acetyl-CoA <=> CoA + 3-Oxo-OPC8-CoA (R07891, EC 2.3.1.16). Catalysed by acetyl-CoA acyltransferase: IJ21_47170.
* 3-Oxo-OPC6-CoA => OPC4-CoA. OPC4-CoA + Acetyl-CoA <=> CoA + 3-Oxo-OPC6-CoA (R07895, EC 2.3.1.16). Catalysed by acetyl-CoA acyltransferase: IJ21_47170.
* 3-Oxo-OPC4-CoA => (+)-7-Isojasmonic acid CoA. (+)-7-Isojasmonic acid CoA + Acetyl-CoA <=> CoA + 3-Oxo-OPC4-CoA (R07899, EC 2.3.1.16). Catalysed by acetyl-CoA acyltransferase: IJ21_47170.

Name of this pathway: alpha-Linolenic acid metabolism - Paenibacillus sp. 32O-W
KEGG pathway pow00592
Class: Metabolism > Lipid metabolism
